Parabacteroides distasonis ATCC 8503 (medlocklab/iterative_pfba), a genome-scale metabolic model of Parabacteroides distasonis ATCC 8503: subsystems with one or two reactions
The model file names no subsystems; reactions are grouped by the subsystem or pathway that their identifiers have in BiGG, VMH, KEGG or MetaCyc, so a group may be only a fragment of its pathway.

superpathway of purines degradation in plants
1. Guanosine aminohydrolase, EC 3.5.4.15
   H2O + H+ + Guanosine <-> NH3 + Xanthosine  (cytosol)
   Genes: 435591_._13_._peg_._2002

Ethylbenzene degradation
1. 2-Hydroxy-6-oxo-octa-2,4-dienoate acylhydrolase, EC 3.7.1.-
   H2O + 2-Hydroxy-6-oxo-octa-2,4-dienoate <-> H+ + Propionate + Oxopent-4-enoate  (cytosol)
   Genes: 435591_._13_._peg_._1054

Biosynthesis of 12-, 14- and 16-membered macrolides
1. dTDP-3-dimethylamino-3,4,6-trideoxy-alpha-D-glucopyranose:10-deoxymethynolide 3-dimethylamino-4,6-dideoxy-alpha-D-glucosyltransferase, EC 2.4.1.277
   dTDP-D-desosamine + 10-Deoxymethynolide <-> dTDP + YC-17  (cytosol)
   Genes: 435591_._13_._peg_._55
2. dTDP-3-dimethylamino-3,4,6-trideoxy-alpha-D-glucopyranose:narbonolide 3-dimethylamino-4,6-dideoxy-alpha-D-glucosyltransferase, EC 2.4.1.277
   dTDP-D-desosamine + Narbonolide <-> dTDP + Narbomycin  (cytosol)
   Genes: 435591_._13_._peg_._55

pyruvate fermentation to opines
1. N-(D-1-carboxyethyl)-beta-alanine:NAD+ oxidoreductase (beta-alanine-forming), EC 1.5.1.26
   H2O + NAD + beta-Alanopine <-> NADH + Pyruvate + H+ + beta-Alanine  (cytosol)
   Genes: 435591_._13_._peg_._3704

L-proline biosynthesis II (from arginine)
1. L-Citrulline N5-carbamoyldihydrolase, EC 3.5.1.20
   H2O + 2 H+ + Citrulline <-> CO2 + NH3 + Ornithine  (cytosol)
   Genes: 435591_._13_._peg_._1537 or 435591_._13_._peg_._347 or 435591_._13_._peg_._746

glycerol degradation I
1. glycerol transport in/out via diffusion reversible
   Glycerol [cytosol] <-> Glycerol [extracellular]
   Genes: 435591_._13_._peg_._1802

citrate lyase activation
1. ATP:3'-dephospho-CoA 5-triphosphoribosyltransferase, EC 2.4.2.52, 2.7.8.25
   ATP + Dephospho-CoA <-> Adenine + 2'-(5''-triphosphoribosyl)-3'-dephospho-CoA  (cytosol)
   Genes: 435591_._13_._peg_._1135

Clavulanic acid biosynthesis
1. rxn03762, EC 2.5.1.66
   L-Arginine + Glyceraldehyde3-phosphate <-> Phosphate + H+ + L-N2-(2-Carboxyethyl)arginine  (cytosol)
   Genes: 435591_._13_._peg_._464

Ether lipid metabolism
1. rxn07261, EC 2.7.8.1
   CMP + 2 H+ + Plasmenylethanolamine <-> CDPethanolamine + 1-Alkenyl-2-acylglycerol  (cytosol)
   Genes: 435591_._13_._peg_._2473
2. CDPethanolamine:1-alkyl-2-acylglycerol ethanolaminephosphotransferase, EC 2.7.8.1
   CDPethanolamine + 1-Alkyl-2-acylglycerol <-> CMP + 2 H+ + 1-Alkyl-2-acylglycerophosphoethanolamine  (cytosol)
   Genes: 435591_._13_._peg_._2473

Lipoic acid metabolism
1. ATP:lipoate adenylyltransferase, EC 2.7.7.63
   ATP + Lipoate <-> PPi + Lipoyl-AMP  (cytosol)
   Genes: 435591_._13_._peg_._673

Tyrosine metabolism
1. S-Adenosyl-L-methionine:tyramine N-methyltransferase, EC 2.1.1.27
   S-Adenosyl-L-methionine + Tyramine <-> S-Adenosyl-homocysteine + H+ + N-Methyltyramine  (cytosol)
   Genes: 435591_._13_._peg_._1055

succinoglycan biosynthesis
1. UDP galactose:undecaprenyl-phosphate galactose phosphotransferase, EC 2.7.8.6
   UDP-galactose + Undecaprenylphosphate <-> UMP + alpha-D-Galactosyl-diphosphoundecaprenol  (cytosol)
   Genes: 435591_._13_._peg_._1256 or 435591_._13_._peg_._1735

Indole alkaloid biosynthesis
1. S-Adenosyl-L-methionine:16-methoxy-2,3-dihydro-3-hydroxytabersonine N-methyltransferase, EC 2.1.1.99
   S-Adenosyl-L-methionine + 16-Methoxy-2,3-dihydro-3-hydroxytabersonine <-> S-Adenosyl-homocysteine + H+ + Deacetoxyvindoline  (cytosol)
   Genes: 435591_._13_._peg_._792

DDT degradation
1. rxn06905, EC 3.7.1.-
   H2O + 6-Oxo-2-hydroxy-7-(4'-chlorophenyl)-3,8,8-trichloroocta-2E,4E,7E- trienoate <-> H+ + 2-(4'-Chlorophenyl)-3,3-dichloropropenoate + 2-Hydroxy-3-chloropenta-2,4-dienoate  (cytosol)
   Genes: 435591_._13_._peg_._1054

superpathway of chorismate metabolism
1. GTP 7,8-8,9-dihydrolase, EC 3.5.4.16
   H2O + GTP -> Formate + H+ + 7,8-Dihydroneopterin 3'-triphosphate  (cytosol)
   Genes: 435591_._13_._peg_._2670 or 435591_._13_._peg_._2928
2. 1,4-dihydroxy-2-naphthoate octaprenyltransferase, EC 2.5.1.74
   Farnesylfarnesylgeraniol + 1-4-Dihydroxy-2-naphthoate -> PPi + CO2 + 2-Demethylmenaquinol 8  (cytosol)

Phenylpropanoid biosynthesis
1. beta-D-Glucosyl-2-coumarinate glucohydrolase, EC 3.2.1.21
   H2O + beta-D-Glucosyl-2-coumarinate <-> D-Glucose + 2-Coumarinate  (cytosol)
   Genes: 435591_._13_._peg_._2981 or 435591_._13_._peg_._3341

Nitrogen metabolism
1. ammonia:NAD+ oxidoreductase, EC 1.7.1.10, 1.7.99.1
   H2O + NAD + NH3 <-> NADH + 2 H+ + Hydroxylamine  (cytosol)
   Genes: 435591_._13_._peg_._1710
2. ammonia:ferricytochrome-c oxidoreductase, EC 1.7.2.2
   2 H2O + NH3 + 6 Cytochrome c3+ <-> 8 H+ + Nitrite + 6 Cytochrome c2+  (cytosol)
   Genes: 435591_._13_._peg_._105 or 435591_._13_._peg_._662

Butanoate metabolism
1. (R)-Acetoin racemase, EC 5.1.2.4
   ACTN <-> (S)-Acetoin  (cytosol)
   Genes: 435591_._13_._peg_._1332 or 435591_._13_._peg_._1687
2. Acetoacetate:CoA ligase (AMP-forming), EC 6.2.1.16
   ATP + CoA + Acetoacetate -> PPi + AMP + H+ + Acetoacetyl-CoA  (cytosol)
   Genes: 435591_._13_._peg_._2724 or 435591_._13_._peg_._2742 or 435591_._13_._peg_._47 or 435591_._13_._peg_._513 or 435591_._13_._peg_._555 or 435591_._13_._peg_._600

rubber biosynthesis
1. Farnesyl diphosphate:Isopentenyl diphosphate farnesyl cistransferase, EC 2.5.1.-
   Isopentenyldiphosphate + Farnesyldiphosphate -> PPi + H+ + trans,trans,cis-Geranylgeranyl diphosphate  (cytosol)
   Genes: 435591_._13_._peg_._3656

sophoraflavanone G biosynthesis
1. dimethylallyl-diphosphate:leachianone-G 2''-dimethylallyltransferase, EC 2.5.1.71
   DMAPP + Leachianone G <-> PPi + H+ + Sophoraflavanone G  (cytosol)
   Genes: 435591_._13_._peg_._2096 or 435591_._13_._peg_._278
2. dimethylallyl-diphosphate:naringenin 8-dimethylallyltransferase, EC 2.5.1.70
   DMAPP + Naringenin <-> PPi + H+ + Flavaprenin  (cytosol)
   Genes: 435591_._13_._peg_._1540

galactitol degradation
1. galactitol-1-phosphate:NAD+ oxidoreductase, EC 1.1.1.251
   NAD + Galactitol 1-phosphate <-> NADH + L-Tagatose 6-phosphate  (cytosol)
   Genes: 435591_._13_._peg_._1333

Glutathione metabolism
1. L-cysteinylglycine dipeptidase, EC 3.4.11.1, 3.4.11.2, 3.4.11.23
   H2O + Cys-Gly <-> Glycine + L-Cysteine  (cytosol)
   Genes: 435591_._13_._peg_._2344 or 435591_._13_._peg_._3113 or 435591_._13_._peg_._948 or 435591_._13_._peg_._1747 or 435591_._13_._peg_._1747
2. glutathione:NADP+ oxidoreductase, EC 1.6.4.2, 1.8.1.7
   H+ + NADPH + Oxidized glutathione -> NADP + 2 GSH  (cytosol)

Selenocompound metabolism
1. Selenomethionine methanethiol-lyase (deaminating), EC 4.4.1.1, 4.4.1.11
   H2O + Selenomethionine <-> NH3 + 2-Oxobutyrate + Methaneselenol  (cytosol)
   Genes: 435591_._13_._peg_._417

heterolactic fermentation
1. rxn11040, EC 1.1.1.343, 1.1.1.44
   NAD + 6-Phospho-D-gluconate <-> NADH + CO2 + D-Ribulose5-phosphate  (cytosol)
   Genes: 435591_._13_._peg_._632

superpathway of phospholipid biosynthesis II (plants)
1. CTP:N-methylethanolamine-phosphate cytidylyltransferase, EC 2.7.7.57
   CTP + N-Methylethanolamine phosphate <-> PPi + CDP-N-methylethanolamine  (cytosol)
   Genes: 435591_._13_._peg_._2677

ATP biosynthesis
1. F(1)-ATPase, EC 3.6.3.14, 7.1.2.2
   ADP [cytosol] + Phosphate [cytosol] + 4 H+ [extracellular] <-> H2O [cytosol] + ATP [cytosol] + 3 H+ [cytosol]
   Genes: 435591_._13_._peg_._254 and 435591_._13_._peg_._255 and 435591_._13_._peg_._262

Biotin metabolism
1. 6-Carboxyhexanoyl-CoA:L-alanine C-carboxyhexanoyltransferase (decarboxylating), EC 2.3.1.47
   L-Alanine + H+ + Pimeloyl-CoA -> CoA + CO2 + 8-Amino-7-oxononanoate  (cytosol)
   Genes: 435591_._13_._peg_._1899 or 435591_._13_._peg_._2913
2. S-Adenosyl-L-methionine:8-amino-7-oxononanoate aminotransferase, EC 2.6.1.62
   S-Adenosyl-L-methionine + 8-Amino-7-oxononanoate <-> 7-8-Diaminononanoate + S-Adenosyl-4-methylthio-2-oxobutanoate  (cytosol)
   Genes: 435591_._13_._peg_._1898

D-Alanine metabolism
1. alanine racemase, EC 5.1.1.1
   L-Alanine <-> D-Alanine  (cytosol)
   Genes: 435591_._13_._peg_._3344
2. D-AlanineD-Alanine ligase (ADP-forming), EC 6.3.2.4
   ATP + 2 D-Alanine -> H+ + ADP + Ala-Ala + Phosphate  (cytosol)

Dioxin degradation
1. 2-Hydroxy-6-oxo-(2'-aminophenyl)-hexa-2,4-dienoate benzoylhydrolase, EC 3.7.1.-, 3.7.1.13
   H2O + 2-Hydroxy-6-oxo-(2'-aminophenyl)-hexa-2,4-dienoate <-> H+ + Anthranilate + Oxopent-4-enoate  (cytosol)
   Genes: 435591_._13_._peg_._1054

Penicillin and cephalosporin biosynthesis
1. Penicillin hydrolase, EC 3.5.2.6
   H2O + Penam <-> H+ + Penicilloic acid  (cytosol)
   Genes: 435591_._13_._peg_._2266

Caprolactam degradation
1. Cyclohexylamine:oxygen oxidoreductase (deaminating), EC 1.4.3.12
   H2O + O2 + Cyclohexanamine <-> NH3 + H2O2 + Cyclohexanone  (cytosol)
   Genes: 435591_._13_._peg_._2994

superpathway of methylglyoxal degradation
1. D-lactate dehydrogenase, EC 1.1.-.-, 1.1.2.4, 1.1.5.-
   D-Lactate + Ubiquinone-8 -> Pyruvate + Ubiquinol-8  (cytosol)
   Genes: 435591_._13_._peg_._1046

aerobic respiration I (cytochrome c)
1. dihydronicotinamide adenine dinucleotide-coenzyme Q reductase, EC 1.6.5.2, 1.6.5.3, 1.6.5.9
   NADH + H+ + Ubiquinone-8 -> NAD + Ubiquinol-8  (cytosol)
   Genes: 435591_._13_._peg_._49
2. fumarate reductase complex (i.e. FRD, involved in anaerobic respiration, repressed in aerobic respiration), EC 1.3.5.1, 1.3.99.1
   Succinate + Ubiquinone-8 <-> Fumarate + Ubiquinol-8  (cytosol)
   Genes: 435591_._13_._peg_._3169 or (435591_._13_._peg_._3168 and 435591_._13_._peg_._3169)

L-methionine degradation II
1. L-methionine methanethiol-lyase, EC 4.4.1.11
   L-Methionine <-> MTTL + 2-Aminobut-2-enoate  (cytosol)
   Genes: 435591_._13_._peg_._417

Xylene degradation
1. 2-Hydroxy-6-oxo-7-methylocta-2,4-dienoate acylhydrolase, EC 3.7.1.-
   H2O + 2-Hydroxy-6-oxo-7-methylocta-2,4-dienoate <-> H+ + Oxopent-4-enoate + Isobutyrate  (cytosol)
   Genes: 435591_._13_._peg_._1054
2. 2-hydroxymuconic semi-aldehyde (m-xylene), EC 3.7.1.-
   Acetate + H+ + Oxopent-4-enoate <-> H2O + 2-Hydroxy-6-oxo-hept-2,4-dienoate  (cytosol)
   Genes: 435591_._13_._peg_._1054

dibenzothiophene desulfurization
1. 2'-hydroxybiphenyl-2-sulfinate sulfohydrolase, EC 3.13.1.3
   H2O + 2'-Hydroxybiphenyl-2-sulfinate <-> Sulfite + 2-Biphenylol  (cytosol)
   Genes: 435591_._13_._peg_._910

lactose degradation II
1. 3-Ketolactose galactohydrolase, EC 3.2.1.23
   H2O + 3-Ketolactose <-> beta-D-Glucose + 3-Keto-beta-D-galactose  (cytosol)
   Genes: 435591_._13_._peg_._1407 or 435591_._13_._peg_._1502 or 435591_._13_._peg_._1962 or 435591_._13_._peg_._219 or 435591_._13_._peg_._3063 or 435591_._13_._peg_._3080 or 435591_._13_._peg_._3081 or 435591_._13_._peg_._3257 or 435591_._13_._peg_._461 or 435591_._13_._peg_._966

acetoin degradation
1. acetyl-CoA:acetoin O-acetyltransferase, EC 2.3.1.190
   NAD + CoA + ACTN <-> NADH + Acetyl-CoA + H+ + Acetaldehyde  (cytosol)
   Genes: 435591_._13_._peg_._671 and 435591_._13_._peg_._671 and 435591_._13_._peg_._672 and 435591_._13_._peg_._674

Carotenoid biosynthesis
1. violaxanthin-neoxanthin isomerase (epoxide-opening), EC 5.3.99.9
   Violaxanthin <-> Neoxanthin  (cytosol)
   Genes: 435591_._13_._peg_._581
2. violaxanthin-neoxanthin isomerase (epoxide-opening), EC 5.3.99.9
   9'-cis-Neoxanthin <-> 9-cis-Violaxanthin  (cytosol)
   Genes: 435591_._13_._peg_._581

Cyanoamino acid metabolism
1. (Z)-phenylacetaldehyde-oxime hydro-lyase, EC 4.99.1.7
   (Z)-Phenylacetaldehyde oxime <-> H2O + Benzyl cyanide  (cytosol)
   Genes: 435591_._13_._peg_._3344

Glycerolipid metabolism
1. ATP:glycerol 3-phosphotransferase, EC 2.7.1.30
   ATP + Glycerol <-> ADP + H+ + Glycerol-3-phosphate  (cytosol)
   Genes: 435591_._13_._peg_._1803
2. ATP:glycerone phosphotransferase, EC 2.7.1.29
   ATP + Glycerone <-> ADP + H+ + Glycerone-phosphate  (cytosol)
   Genes: 435591_._13_._peg_._614 or 435591_._13_._peg_._613

Zeatin biosynthesis
1. 2-Isopentenyl-diphosphate:ATP delta2-isopentenyltransferase, EC 2.5.1.-, 2.5.1.112
   ATP + DMAPP <-> PPi + H+ + Isopentenyl-ATP  (cytosol)
   Genes: 435591_._13_._peg_._3327
2. 2-Isopentenyl-diphosphate:ADP delta2-isopentenyltransferase, EC 2.5.1.-, 2.5.1.112
   ADP + DMAPP <-> PPi + H+ + Isopentenyl-ADP  (cytosol)
   Genes: 435591_._13_._peg_._3327

long-chain fatty acid activation
1. acyl-coenzyme A ligase, EC 6.2.1.3
   ATP + CoA + ocdca -> PPi + AMP + H+ + strcoa  (cytosol)
   Genes: 435591_._13_._peg_._2724 or 435591_._13_._peg_._2742 or 435591_._13_._peg_._47 or 435591_._13_._peg_._513 or 435591_._13_._peg_._555 or 435591_._13_._peg_._600
2. acyl-coenzyme A ligase, EC 6.2.1.3
   ATP + CoA + Myristic acid -> PPi + AMP + H+ + Myristoyl-CoA  (cytosol)
   Genes: 435591_._13_._peg_._2724 or 435591_._13_._peg_._2742 or 435591_._13_._peg_._47 or 435591_._13_._peg_._513 or 435591_._13_._peg_._555 or 435591_._13_._peg_._600

L-lysine biosynthesis V
1. rxn04658, EC 1.2.1.-
   NADPH + H+ + N2-Acetyl-L-aminoadipyl-delta-phosphate -> NADP + Phosphate + N2-Acetyl-L-aminoadipate semialdehyde  (cytosol)
   Genes: 435591_._13_._peg_._3230

Sesquiterpenoid and triterpenoid biosynthesis
1. (2E,6E)-farnesyl-diphosphate lyase [(3E,6E)-alpha-farnesene-forming], EC 4.2.3.46
   Farnesyldiphosphate <-> PPi + H+ + alpha-Farnesene  (cytosol)
   Genes: 435591_._13_._peg_._2066

Carbon fixation pathways in prokaryotes
1. Succinate:(acceptor) oxidoreductase, EC 1.3.99.1
   Fumarate + FADH2 -> FAD + Succinate + H+  (cytosol)
   Genes: 435591_._13_._peg_._3168 and 435591_._13_._peg_._3169

superpathway of cytosolic glycolysis (plants), pyruvate dehydrogenase and TCA cycle
1. 2-Oxoglutarate dehydrogenase complex, EC 1.2.1.M9, 1.2.4.2, 1.8.1.4
   NAD + CoA + 2-Oxoglutarate <-> NADH + CO2 + Succinyl-CoA  (cytosol)
   Genes: 435591_._13_._peg_._970

trehalose biosynthesis I
1. UDPglucose:D-glucose-6-phosphate 1-alpha-D-glucosyltransferase, EC 2.4.1.15
   UDP-glucose + D-glucose-6-phosphate <-> UDP + Trehalose 6-phosphate  (cytosol)
   Genes: 435591_._13_._peg_._3881

sedoheptulose bisphosphate bypass
1. ATP:Sedoheptulose 7-phosphate 1-phosphotransferase, EC 2.7.1.11
   ATP + Sedoheptulose7-phosphate <-> ADP + H+ + Sedoheptulose 1,7-bisphosphate  (cytosol)
   Genes: 435591_._13_._peg_._2799 or 435591_._13_._peg_._3697

Fatty acid elongation
1. (3R)-3-Hydroxyacyl-CoA:NADP+ oxidoreductase, EC 1.1.1.330, 1.1.1.36
   NADP + (R)-3-Hydroxyacyl-CoA <-> NADPH + H+ + 3-Oxoacyl-CoA  (cytosol)
   Genes: 435591_._13_._peg_._552

Polyketide sugar unit biosynthesis
1. dTDP-4-amino-4,6-dideoxy-D-glucose ammonia-lyase(dTDP-3-oxo-4,6-dideoxy-D-glucose-forming), EC 4.3.1.-
   dTDP-4-amino-4,6-dideoxy-D-glucose <-> NH3 + dTDP-3-oxo-4,6-dideoxy-D-glucose  (cytosol)
   Genes: 435591_._13_._peg_._1451

Glycosphingolipid biosynthesis - ganglio series
1. D-Galactosyl-N-acetyl-D-galactosaminyl-(N-acetylneuraminyl)-D- galactosyl-D-glucosylceramide galactohydrolase, EC 3.2.1.23
   H2O + GM1 <-> Galactose + GM2  (cytosol)
   Genes: 435591_._13_._peg_._1407 or 435591_._13_._peg_._1502 or 435591_._13_._peg_._1962 or 435591_._13_._peg_._219 or 435591_._13_._peg_._3063 or 435591_._13_._peg_._3080 or 435591_._13_._peg_._3081 or 435591_._13_._peg_._3257 or 435591_._13_._peg_._461 or 435591_._13_._peg_._966

L-cysteine degradation III
1. 3-mercaptopyruvate:cyanide sulfurtransferase, EC 2.8.1.2
   HCN + Mercaptopyruvate <-> Pyruvate + H+ + Thiocyanate  (cytosol)
   Genes: 435591_._13_._peg_._1897

pentose phosphate pathway (oxidative branch) I
1. D-glucose-6-phosphate:NADP+ 1-oxidoreductase, EC 1.1.1.363, 1.1.1.49
   NADP + D-glucose-6-phosphate <-> NADPH + H+ + 6-phospho-D-glucono-1-5-lactone  (cytosol)
   Genes: 435591_._13_._peg_._633

Monoterpenoid biosynthesis
1. geranyl-diphosphate diphosphate-lyase [(3R)-linalool-forming], EC 4.2.3.26
   H2O + Geranyldiphosphate <-> PPi + H+ + Linalool  (cytosol)
   Genes: 435591_._13_._peg_._2043

2'-deoxymugineic acid phytosiderophore biosynthesis
1. S-adenosyl-L-methionine:S-adenosyl-L-methionine 3-amino-3-carboxypropyltransferase, EC 2.5.1.43
   3 S-Adenosyl-L-methionine <-> 4 H+ + 3 5-Methylthioadenosine + Nicotianamine  (cytosol)
   Genes: 435591_._13_._peg_._953

Lipid A-core biosynthesis (E. coli K-12)
1. heptosyltransferase I (LPS core synthesis), EC 2.4.-.-
   kdo2-lipid a + 3 H+ + ADP-L-glycero-D-manno-heptose -> heptosyl-kdo2-lipidA + ADP  (cytosol)
2. heptosyltransferase II (LPS core synthesis), EC 2.-.-.-
   heptosyl-kdo2-lipidA + ADP-L-glycero-D-manno-heptose -> heptosyl-heptosyl-kdo2-lipidA + ADP  (cytosol)

L-isoleucine degradation I
1. (S)-3-methyl-2-oxopentanoate:NAD+ 2-oxidoreductase (CoA-methylbutanoylating), EC 1.2.1.-, 1.2.1.25
   NAD + 3MOP + CoA -> CO2 + 2-Methylbutyryl-CoA + NADH  (cytosol)

superpathway of (Kdo)2-lipid A biosynthesis
1. D-arabinose-5-phosphate aldose-ketose-isomerase, EC 5.3.1.13
   D-Ribulose5-phosphate -> D-Arabinose5-phosphate  (cytosol)

superpathway of ergosterol biosynthesis I
1. Squalene synthase, EC 2.5.1.21
   NADP + H+ + 2 PPi + Supraene -> 2 Farnesyldiphosphate + NADPH  (cytosol)

L-leucine degradation I
1. 4-methyl-2-oxopentanoate:NAD+ oxidoreductase (CoA-mehtylpropanoylating), EC 1.2.1.25
   4MOP + NAD + CoA -> CO2 + Isovaleryl-CoA + NADH  (cytosol)